One subsystem of iHsaEC21_CLEAN_with_HMPV_VBOF (MSBIDynamics/HMPV-Host-VBOF), a genome-scale metabolic model of an organism or community that the file does not name: 3 reactions and 10 genes.
The model file names no subsystems; reactions are grouped by the subsystem or pathway that their identifiers have in BiGG, VMH, KEGG or MetaCyc, so a group may be only a fragment of its pathway.

1. RXN-20390, EC 6.2.1.-
   an ultra-long-chain omega-hydroxy fatty acid + ATP + CoA ⇌ an ultra-long-chain omega-hydroxy fatty acyl-CoA + AMP + Diphosphate  (CCO-CYTOSOL)
   Genes: SLC27A4 [HS09515] or ACSM1 [HS09445] or ACSM3 [HS00131] or ACSM2B [HS00888] or ACSM6 [HS16174] or ACSM2A [HS11921] or ACSM5 [HS11973] or ACSM4 [G66_31311]

2. RXN-20395, EC 2.3.1.298
   an ultra-long-chain omega-hydroxy fatty acyl-CoA + a sphingoid base ⇌ an ultra-long-chain omega-hydroxyceramide + CoA + H+  (CCO-CYTOSOL)
   Genes: CERS3 [HS07961]

3. RXN-20362, EC 2.3.1.296
   an ultra-long-chain omega-hydroxyceramide + a linoleate-containing triacyl-sn-glycerol ⇌ a diacyl-sn-glycerol + a linoleate-esterified acylceramide  (CCO-CYTOSOL)
   Genes: PNPLA1 [HS11482]

Subsystem: acylceramide biosynthesis and processing